One subsystem of bin26_SPAdes_re-assembly_contigs.fa_assembly.RAST.mdl (vicru93/Community-scale-metabolic-modelling-in-AD), a genome-scale metabolic model of an organism or community that the file does not name: 7 reactions and 12 genes.
The model file names no subsystems; reactions are grouped by the subsystem or pathway that their identifiers have in BiGG, VMH, KEGG or MetaCyc, so a group may be only a fragment of its pathway.

1. acyl-[acyl-carrier-protein] synthetase  (n-C16:1), EC 6.2.1.20
   ATP + ACP + hexadecenoate -> PPi + AMP + 2 H+ + Hexadecenoyl-ACP  (cytosol)
   Genes: bin26_SPAdes_re-assembly_contigs.fa_assembly.RAST.CDS.1256 and bin26_SPAdes_re-assembly_contigs.fa_assembly.RAST.CDS.2241 and bin26_SPAdes_re-assembly_contigs.fa_assembly.RAST.CDS.328 and bin26_SPAdes_re-assembly_contigs.fa_assembly.RAST.CDS.1256_mRNA and bin26_SPAdes_re-assembly_contigs.fa_assembly.RAST.CDS.279 and bin26_SPAdes_re-assembly_contigs.fa_assembly.RAST.CDS.2241_mRNA and bin26_SPAdes_re-assembly_contigs.fa_assembly.RAST.CDS.279_mRNA and bin26_SPAdes_re-assembly_contigs.fa_assembly.RAST.CDS.328_mRNA

2. 3-hydroxyacyl-[acyl-carrier-protein] dehydratase (n-C12:1), EC 4.2.1.61
   (R)-3-hydroxy-cis-dodec-5-enoyl-[acyl-carrier protein] <-> H2O + trans-3-cis-5-dodecenoyl-[acyl-carrier protein]  (cytosol)
   Genes: bin26_SPAdes_re-assembly_contigs.fa_assembly.RAST.CDS.1795 and bin26_SPAdes_re-assembly_contigs.fa_assembly.RAST.CDS.1182

3. laurate-[acyl-carrier-protein] ligase, EC 6.2.1.20
   ATP + ddca + ACP -> PPi + AMP + H+ + Dodecanoyl-ACP  (cytosol)
   Genes: bin26_SPAdes_re-assembly_contigs.fa_assembly.RAST.CDS.1256 and bin26_SPAdes_re-assembly_contigs.fa_assembly.RAST.CDS.2241 and bin26_SPAdes_re-assembly_contigs.fa_assembly.RAST.CDS.328 and bin26_SPAdes_re-assembly_contigs.fa_assembly.RAST.CDS.1256_mRNA and bin26_SPAdes_re-assembly_contigs.fa_assembly.RAST.CDS.279 and bin26_SPAdes_re-assembly_contigs.fa_assembly.RAST.CDS.2241_mRNA and bin26_SPAdes_re-assembly_contigs.fa_assembly.RAST.CDS.279_mRNA and bin26_SPAdes_re-assembly_contigs.fa_assembly.RAST.CDS.328_mRNA

4. 3-hydroxyacyl-[acyl-carrier-protein] dehydratase (n-C18:0), EC 4.2.1.61
   R-3-Hydroxyoctadecanoyl-acyl-carrierprotein- <-> H2O + trans-octadec-2-enoyl-[acyl-carrier protein]  (cytosol)
   Genes: bin26_SPAdes_re-assembly_contigs.fa_assembly.RAST.CDS.1795 and bin26_SPAdes_re-assembly_contigs.fa_assembly.RAST.CDS.1182

5. enoyl-[acyl-carrier-protein] reductase (NADH) (n-C18:0), EC 1.3.1.9
   NADH + H+ + trans-octadec-2-enoyl-[acyl-carrier protein] <-> NAD + Octadecanoyl-ACP  (cytosol)
   Genes: bin26_SPAdes_re-assembly_contigs.fa_assembly.RAST.CDS.1537_mRNA and bin26_SPAdes_re-assembly_contigs.fa_assembly.RAST.CDS.1537

6. acyl-[acyl-carrier-protein] synthetase  (n-C14:1), EC 6.2.1.20
   ATP + ACP + tetradecenoate -> PPi + AMP + 2 H+ + Tetradecenoyl-ACP  (cytosol)
   Genes: bin26_SPAdes_re-assembly_contigs.fa_assembly.RAST.CDS.1256 and bin26_SPAdes_re-assembly_contigs.fa_assembly.RAST.CDS.2241 and bin26_SPAdes_re-assembly_contigs.fa_assembly.RAST.CDS.328 and bin26_SPAdes_re-assembly_contigs.fa_assembly.RAST.CDS.1256_mRNA and bin26_SPAdes_re-assembly_contigs.fa_assembly.RAST.CDS.279 and bin26_SPAdes_re-assembly_contigs.fa_assembly.RAST.CDS.2241_mRNA and bin26_SPAdes_re-assembly_contigs.fa_assembly.RAST.CDS.279_mRNA and bin26_SPAdes_re-assembly_contigs.fa_assembly.RAST.CDS.328_mRNA

7. 3-hydroxyacyl-[acyl-carrier-protein] dehydratase (n-C14:1), EC 4.2.1.61
   (R)-3-hydroxy-cis-myristol-7-eoyl-[acyl-carrier protein] <-> H2O + trans-3-cis-7-myristoleoyl-[acyl-carrier protein]  (cytosol)
   Genes: bin26_SPAdes_re-assembly_contigs.fa_assembly.RAST.CDS.1795 and bin26_SPAdes_re-assembly_contigs.fa_assembly.RAST.CDS.1182

Genes: bin26_SPAdes_re-assembly_contigs.fa_assembly.RAST.CDS.1256, bin26_SPAdes_re-assembly_contigs.fa_assembly.RAST.CDS.2241, bin26_SPAdes_re-assembly_contigs.fa_assembly.RAST.CDS.328, bin26_SPAdes_re-assembly_contigs.fa_assembly.RAST.CDS.1256_mRNA, bin26_SPAdes_re-assembly_contigs.fa_assembly.RAST.CDS.279, bin26_SPAdes_re-assembly_contigs.fa_assembly.RAST.CDS.2241_mRNA, bin26_SPAdes_re-assembly_contigs.fa_assembly.RAST.CDS.279_mRNA, bin26_SPAdes_re-assembly_contigs.fa_assembly.RAST.CDS.328_mRNA, bin26_SPAdes_re-assembly_contigs.fa_assembly.RAST.CDS.1795, bin26_SPAdes_re-assembly_contigs.fa_assembly.RAST.CDS.1182, bin26_SPAdes_re-assembly_contigs.fa_assembly.RAST.CDS.1537_mRNA, bin26_SPAdes_re-assembly_contigs.fa_assembly.RAST.CDS.1537

Subsystem: Cell Envelope Biosynthesis